Pyrimidine metabolism in Homo sapiens
Subsystem of blankName (saracardoso/Metabolic_Models), a genome-scale metabolic model of Homo sapiens. It holds 73 reactions and 75 genes.

1. MAR04030, EC 2.7.4.6
   ADP + CTP ⇌ ATP + CDP  (mitochondria)
   Genes: NME1-NME2 or NME3 or NME4 or NME5 or NME7 or NME6 or NME1 or NME2
   Evidence: PMID 132087

2. MAR04670, EC 2.7.4.6
   ADP + dCTP → ATP + dCDP  (cytosol)
   Genes: NME1-NME2 or NME3 or NME4 or NME5 or NME7 or NME6 or NME1 or NME2
   Evidence: PMID 11768308, 2546816, 2832402 Closed in the default model.

3. MAR04512, EC 2.7.4.14
   ADP + dCDP ⇌ ATP + dCMP  (cytosol)
   Genes: CMPK1
   Evidence: PMID 10462544, 11912132

4. MAR04510, EC 3.1.3.5
   dCMP + H2O → deoxycytidine + Pi  (cytosol)
   Genes: ACP3 or NT5C2 or NT5C1A or NT5C3A or NT5C or NT5E or NT5C3B or RBAK or NT5C1B or NT5M or NT5C1B-RDH14
   Evidence: PMID 11690631, 17405878, 6284244, 7999131 Closed in the default model.

5. MAR04513, EC 2.7.1.74
   ATP + deoxycytidine → ADP + dCMP + H+  (cytosol)
   Genes: DCK
   Evidence: PMID 12036920, 1657002, 213049, 8399394, 9342341, 9593124

6. MAR04514, EC 3.5.4.14
   deoxycytidine + H2O → deoxyuridine + NH3  (cytosol)
   Genes: AICDA or CDA Closed in the default model.

7. MAR06623, EC 2.7.1.21
   deoxyuridine + dGTP → dGDP + dUMP + H+  (cytosol)
   Genes: TK1
   Evidence: PMID 11812127

8. MAR04642, EC 3.1.3.-
   dUMP + H2O → deoxyuridine + Pi  (cytosol)
   Genes: NT5C or NT5M Closed in the default model.

9. MAR04644, EC 2.1.1.45
   5,10-methylene-THF + dUMP ⇌ dihydrofolate + dTMP  (cytosol)
   Genes: TYMS
   Evidence: PMID 15375535, 15992031, 34155, 3567221, 8621617

10. MAR04056, EC 3.1.3.5, 3.1.3.35
   dTMP + H2O → Pi + thymidine  (cytosol)
   Genes: ACP3 or NT5C2 or NT5C1A or NT5C3A or NT5C or NT5E or NT5C3B or RBAK or NT5C1B or NT5M or NT5C1B-RDH14
   Evidence: PMID 14235544, 15262124, 15990964 Closed in the default model.

11. MAR04485, EC 2.4.2.1, 2.4.2.4
   2-deoxy-D-ribose-1-phosphate + thymine ⇌ Pi + thymidine  (cytosol)
   Genes: TYMP or PNP
   Evidence: PMID 15262124, 15990964

12. MAR04637, EC 2.7.4.12, 2.7.4.9
   ADP + dTDP ⇌ ATP + dTMP  (cytosol)
   Genes: DTYMK
   Evidence: PMID 8845311

13. MAR04675, EC 2.7.4.6
   ATP + dUDP → ADP + dUTP  (mitochondria)
   Genes: NME1-NME2 or NME3 or NME4 or NME5 or NME7 or NME6 or NME1 or NME2
   Evidence: PMID 132087 Closed in the default model.

14. MAR04643, EC 3.6.1.23, 3.6.1.19
   dUTP + H2O → dUMP + H+ + PPi  (mitochondria)
   Genes: ITPA or DUT
   Evidence: PMID 8631816

15. MAR06621, EC 1.17.4.1
   dUTP + H2O + oxidized thioredoxin ⇌ thioredoxin + UTP  (mitochondria)
   Genes: (RRM2B and TXN2 and RRM1 and RRM2) or (RRM2B and TXN and RRM1 and RRM2)
   Evidence: PMID 6997299, 8483833

16. Ribonucleoside-Diphosphate Reductase (MAR02490), EC 1.17.4.1
   thioredoxin + UTP ⇌ dUTP + H2O + oxidized thioredoxin  (mitochondria)
   Evidence: PMID 6997299, 8483833

17. MAR06615, EC 2.7.4.6
   dADP + dTTP → dATP + dTDP  (mitochondria)
   Genes: NME1-NME2 or NME3 or NME4 or NME5 or NME7 or NME6 or NME1 or NME2
   Evidence: PMID 3026468 Closed in the default model.

18. MAR06612, EC 2.7.4.9
   dADP + dTDP ⇌ dATP + dTMP  (mitochondria)
   Genes: DTYMK
   Evidence: PMID 8024690

19. MAR04484, EC 3.1.3.5, 3.1.3.35
   dTMP + H2O → Pi + thymidine  (mitochondria)
   Genes: ACP3 or NT5C2 or NT5C1A or NT5C3A or NT5C or NT5E or NT5C3B or RBAK or NT5C1B or NT5M or NT5C1B-RDH14
   Evidence: PMID 14235544, 15262124, 15990964 Closed in the default model.

20. DTMP Kinase in Mitochondria (MAR08274)
   ATP + dTMP → ADP + dTDP  (mitochondria)
   Genes: DTYMK
   Evidence: PMID 17403938

21. MAR06616, EC 2.7.4.6
   dADP + dTTP → dATP + dTDP  (nucleus)
   Genes: NME1-NME2 or NME3 or NME4 or NME5 or NME7 or NME6 or NME1 or NME2
   Evidence: PMID 3026468 Closed in the default model.

22. MAR03793, EC 2.6.1.40
   2-methyl-3-oxopropanoate + alanine ⇌ D-3-amino-isobutanoate + pyruvate  (mitochondria)
   Genes: AGXT2
   Evidence: PMID 5773299

23. MAR03931, EC 1.8.1.9
   H+ + NADPH + oxidized thioredoxin → NADP+ + thioredoxin  (cytosol)
   Genes: TXNRD2 or TXNRD3 or TXNRD1
   Evidence: PMID 10462449, 11060283, 15110392

24. MAR04008, EC 2.7.4.14, 2.7.4.4
   ADP + UDP ⇌ ATP + UMP  (cytosol)
   Genes: CMPK1
   Evidence: PMID 10462544, 11912132, 132087, 7581800, 8867780

25. MAR03970, EC 3.1.3.5
   H2O + UMP → Pi + uridine  (cytosol)
   Genes: NT5C2 or NT5C1A or NT5C3A or NT5C or NT5E or NT5C3B or NT5C1B or NT5M or NT5C1B-RDH14 Closed in the default model.

26. MAR03969, EC 2.7.1.48
   ITP + uridine → H+ + IDP + UMP  (cytosol)
   Genes: UCK1 or UCK2 Closed in the default model.

27. MAR04579, EC 2.4.2.3
   Pi + uridine ⇌ ribose-1-phosphate + uracil  (cytosol)
   Genes: UPP2 or UPP1
   Evidence: PMID 8339277

28. MAR04343, EC 2.4.2.9
   PRPP + uracil → PPi + UMP  (cytosol)
   Genes: UPRT

29. MAR04345, EC 1.3.1.2
   5,6-Dihydrouracil + NADP+ ⇌ H+ + NADPH + uracil  (cytosol)
   Genes: DPYD
   Evidence: PMID 15450176, 8429016

30. MAR05299, EC 2.7.1.48
   ATP + uridine → ADP + H+ + UMP  (cytosol)
   Genes: UCK1 or UCK2 or UCKL1
   Evidence: PMID 11306702, 9923963 Closed in the default model.

31. MAR05352, EC 2.7.1.48
   dUTP + uridine → dUDP + H+ + UMP  (cytosol)
   Genes: UCK1 or UCK2 or UCKL1
   Evidence: PMID 11306702, 11494055, 64250, 9923963 Closed in the default model.

32. MAR04034, EC 6.3.5.5
   2 ATP + glutamine + H2O + HCO3- → 2 ADP + carbamoyl-phosphate + glutamate + 2 H+ + Pi  (cytosol)
   Genes: CAD
   Evidence: PMID 2472341, 29209, 8089153

33. MAR04036, EC 4.1.1.23
   H+ + orotidine-5-phosphate → CO2 + UMP  (cytosol)
   Genes: UMPS
   Evidence: PMID 856170, 8631878, 9042911

34. MAR04059, EC 3.6.1.5, 3.6.1.6
   H2O + UDP → H+ + Pi + UMP  (endoplasmic reticulum)
   Genes: ENTPD2 or ENTPD1 or ENTPD3 or CANT1 or ENTPD5 or ENTPD8 or ENTPD4 or ENTPD6
   Evidence: PMID 10858452

35. MAR04060, EC 3.6.1.5, 3.6.1.6
   H2O + UDP → H+ + Pi + UMP  (extracellular)
   Genes: ENTPD2 or ENTPD1 or ENTPD3 or CANT1 or ENTPD5 or ENTPD8 or ENTPD4 or ENTPD6
   Evidence: PMID 10858452 Closed in the default model.

36. MAR04127, EC 3.6.1.8, 3.6.1.9, 3.6.1.45
   H2O + UDP-glucose → glucose-1-phosphate + 2 H+ + UMP  (cytosol)
   Genes: ENPP3 or NUDT14 or ENPP1
   Evidence: PMID 11579996, 11946484, 12429023, 12846830, 1315502, 2822037, 2848456, 3001038, 4403504, 7532398, 7860751, 8001561 Closed in the default model.

37. MAR04177, EC 3.1.3.5
   CMP + H2O → cytidine + Pi  (cytosol)
   Genes: ACP3 or NT5C2 or NT5C1A or NT5C3A or NT5C or NT5E or NT5C3B or RBAK or NT5C1B or NT5M or NT5C1B-RDH14
   Evidence: PMID 7479738 Closed in the default model.

38. MAR04182, EC 2.7.1.-
   cytidine + GTP → CMP + GDP + H+  (cytosol)
   Genes: FAM20B or FN3KRP or NOL9 or FN3K or FGGY Closed in the default model.

39. MAR04580, EC 3.5.4.5
   cytidine + H2O → NH3 + uridine  (cytosol)
   Genes: AICDA or CDA or APOBEC4
   Evidence: PMID 17066440, 17560270, 17640070, 17672864, 18306229

40. MAR04676, EC 2.7.1.48
   cytidine + dUTP → CMP + dUDP + H+  (cytosol)
   Genes: UCK1 or UCK2 or UCKL1
   Evidence: PMID 11306702, 9923963 Closed in the default model.

41. MAR04179, EC 3.1.3.5
   CMP + H2O → cytidine + Pi  (extracellular)
   Genes: ACP3 or NT5C2 or NT5C1A or NT5C3A or NT5C or NT5E or NT5C3B or RBAK or NT5C1B or NT5M or NT5C1B-RDH14
   Evidence: PMID 7479738

42. MAR04192, EC 3.6.1.5
   CTP + H2O → CDP + H+ + Pi  (extracellular)
   Genes: ENTPD1 or ENTPD3 or ENTPD8
   Evidence: PMID 15652174, 16752921, 17095758

43. MAR04183, EC 3.6.1.5
   CDP + H2O → CMP + H+ + Pi  (extracellular)
   Genes: ENTPD1 or ENTPD3 or ENTPD8
   Evidence: PMID 15652174, 16752921, 17095758 Closed in the default model.

44. MAR04210, EC 2.7.1.40
   H+ + PEP + UDP → pyruvate + UTP  (cytosol)
   Genes: PKM or PKLR
   Evidence: PMID 1009117, 7154942

45. MAR06627, EC 2.7.1.40
   dTDP + H+ + PEP ⇌ dTTP + pyruvate  (cytosol)
   Genes: PKM or PKLR
   Evidence: PMID 8967971, 10585400

46. MAR06614, EC 2.7.4.6
   dADP + dTTP → dATP + dTDP  (cytosol)
   Genes: NME1-NME2 or NME3 or NME4 or NME5 or NME7 or NME6 or NME1 or NME2
   Evidence: PMID 3026468 Closed in the default model.

47. MAR04635, EC 2.7.4.6
   ADP + dTTP → ATP + dTDP  (cytosol)
   Genes: NME1-NME2 or NME3 or NME4 or NME5 or NME7 or NME6 or NME1 or NME2
   Evidence: PMID 132087 Closed in the default model.

48. MAR04006, EC 2.7.4.6
   ADP + UTP → ATP + UDP  (cytosol)
   Genes: NME1-NME2 or NME3 or NME4 or NME5 or NME7 or NME6 or NME1 or NME2
   Evidence: PMID 132087 Closed in the default model.

49. MAR04032, EC 6.3.4.2
   ATP + NH3 + UTP → ADP + CTP + H+ + Pi  (cytosol)
   Genes: CTPS2 or CTPS1
   Evidence: PMID 10064135, 7695960, 8365402, 932036

50. MAR04028, EC 2.7.4.6
   ADP + CTP → ATP + CDP  (cytosol)
   Genes: NME1-NME2 or NME3 or NME4 or NME5 or NME7 or NME6 or NME1 or NME2
   Evidence: PMID 132087 Closed in the default model.

51. MAR04194, EC 6.3.4.2
   ATP + glutamine + H2O + UTP → ADP + CTP + glutamate + 2 H+ + Pi  (cytosol)
   Genes: CTPS2 or CTPS1
   Evidence: PMID 16820675, 932036 Closed in the default model.

52. MAR04211, EC 3.6.1.19
   H2O + UTP → H+ + PPi + UMP  (extracellular)
   Genes: ITPA
   Evidence: PMID 15652174, 16752921, 17095758

53. MAR04346, EC 3.5.2.2
   5,6-Dihydrouracil + H2O → 3-ureidopropionate + H+  (cytosol)
   Genes: DPYSL2 or DPYSL3 or DPYS
   Evidence: PMID 2827580 Closed in the default model.

54. MAR04470, EC 1.3.1.2
   H+ + NADH + thymine → dihydrothymine + NAD+  (cytosol)
   Genes: DPYD
   Evidence: PMID 1260500, 8615641

55. MAR04736, EC 3.5.2.2
   dihydrothymine + H2O → 3-ureidoisobutyrate + H+  (cytosol)
   Genes: DPYS
   Evidence: PMID 17065093

56. MAR04819, EC 3.5.1.6
   3-ureidoisobutyrate + H+ + H2O → CO2 + D-3-amino-isobutanoate + NH3  (cytosol)
   Genes: UPB1
   Evidence: PMID 10542323, 3678231

57. Beta-Ureidopropionase (D-3-Amino-Isobutanoate Forming) (MAR00096), EC 3.5.1.6
   3-ureidoisobutyrate + 2 H+ + H2O → CO2 + D-3-amino-isobutanoate + NH4+  (cytosol)
   Genes: UPB1
   Evidence: PMID 11508704, 5773299

58. MAR04471, EC 1.3.1.2
   H+ + NADH + thymine → dihydrothymine + NAD+  (mitochondria)
   Genes: DPYD
   Evidence: PMID 1260500, 8615641

59. MAR04472, EC 1.3.1.2
   H+ + NADPH + thymine → dihydrothymine + NADP+  (cytosol)
   Genes: DPYD
   Evidence: PMID 15450176

60. MAR04577, EC 2.4.2.10
   orotidine-5-phosphate + PPi ⇌ orotate + PRPP  (cytosol)
   Genes: UMPS
   Evidence: PMID 6338005

61. MAR04575, EC 1.3.5.2, 1.3.1.14
   (S)-dihydroorotate [cytosol] + ubiquinone [mitochondria] ⇌ orotate [cytosol] + ubiquinol [mitochondria]
   Genes: DHODH
   Evidence: PMID 184741, 199900, 216313, 2540819, 3733756, 6186531, 7196415, 8925840, 9179295

62. MAR04608, EC 3.5.2.3
   (S)-dihydroorotate + H2O → H+ + N-carbamoyl-L-aspartate  (cytosol)
   Genes: CAD
   Evidence: PMID 2903106, 4831620 Closed in the default model.

63. MAR04050, EC 2.1.3.2
   H+ + N-carbamoyl-L-aspartate + Pi → aspartate + carbamoyl-phosphate  (cytosol)
   Genes: CAD
   Evidence: PMID 13319326, 29209 Closed in the default model.

64. MAR04672, EC 3.5.4.13
   dCTP + H2O → dUTP + NH3  (cytosol) Closed in the default model.

65. MAR04673, EC 2.7.4.6
   ADP + dUTP → ATP + dUDP  (cytosol)
   Genes: NME1-NME2 or NME3 or NME4 or NME5 or NME7 or NME6 or NME1 or NME2
   Evidence: PMID 132087 Closed in the default model.

66. DUTP Diphosphatase (MAR11398)
   dUTP + H2O → dUMP + H+ + PPi  (cytosol) Closed in the default model.

67. MAR06622, EC 1.17.4.1
   thioredoxin + UTP → dUTP + H2O + oxidized thioredoxin  (nucleus)
   Genes: (RRM2B and TXN2 and RRM1 and RRM2) or (RRM2B and TXN and RRM1 and RRM2)
   Evidence: PMID 6997299, 8483833

68. MAR06624, EC 2.7.1.21
   deoxyuridine + dGTP → dGDP + dUMP + H+  (mitochondria)
   Genes: TK2
   Evidence: PMID 11812127 Closed in the default model.

69. MAR08072
   2-deoxy-D-ribose-1-phosphate + H2O → deoxyribose + Pi  (cytosol) Closed in the default model.

70. MAR08637
   cytosine + H2O → NH3 + uracil  (cytosol)

71. 2-Deoxyguanosine 5-Triphosphate Pyrophosphohydrolase (MAR02120), EC 3.6.1.19
   H2O + dGTP ⇌ H+ + PPi + dGMP  (extracellular)
   Genes: ITPA
   Evidence: PMID 15652174, 16752921, 17095758

72. DTTP Nucleotidohydrolase (MAR02125), EC 3.6.1.39
   H2O + dTTP → H+ + Pi + dTDP  (extracellular)
   Genes: ENTPD1 or ENTPD3 or ENTPD8
   Evidence: PMID 1320895, 6097526, 6297538 Closed in the default model.

73. DTDP Diphosphohydrolase (MAR02124), EC 3.6.1.5
   H2O + dTDP → H+ + Pi + dTMP  (extracellular)
   Genes: ENTPD1 or ENTPD3 or ENTPD8
   Evidence: PMID 15652174, 16752921, 17095758 Closed in the default model.